One subsystem of AGORA 1.03 Rothia mucilaginosa DY-18, a genome-scale metabolic model of Rothia mucilaginosa DY-18: 6 reactions and 4 genes.

1. acetolactate decarboxylase, EC 4.1.1.5
   (S)-2-Acetolactate + H+ -> (R)-Acetoin + CO2  (cytosol)
   Genes: g.2950.peg.1662

2. acetoin dehydrogenase complex
   (R)-Acetoin + CoA + NAD+ <-> acetaldehyde + Acetyl-CoA + H+ + NADH  (cytosol)

3. R R butanediol dehydrogenase, EC 1.1.1.4
   R R 2 3 Butanediol + NAD+ <-> (R)-Acetoin + H+ + NADH  (cytosol)
   Genes: g.2950.peg.1217

4. acyl-CoA dehydrogenase (butanoyl-CoA), EC 1.3.1.44, 1.3.1.9, 1.3.99.2
   crotonoyl-CoA(4-) + H+ + NADH <-> Butanoyl-CoA + NAD+  (cytosol)
   Genes: g.2950.peg.1625

5. (S,S)-Butane-2,3-diol:NAD+ oxidoreductase
   (S,S)-2,3-Butanediol + NAD+ <-> (S)-Acetoin + H+ + NADH  (cytosol)
   Genes: g.2950.peg.1217

6. succinate-semialdehyde dehydrogenase (NADP), reversible
   H2O + NADP+ + Succinic semialdehyde <-> 2 H+ + NADPH + Succinate  (cytosol)
   Genes: g.2950.peg.1478

Genes: g.2950.peg.1662, g.2950.peg.1625, g.2950.peg.1217, g.2950.peg.1478

Subsystem: Butanoate metabolism